# Homologous recombination - Anaplasma marginale St. Maries
KEGG pathway ama03440
Organism: Anaplasma marginale St. Maries (Prokaryotes > Bacteria > Alphaproteobacteria > Anaplasma)
The steps and any description are KEGG's general ones. This genome's genes are matched to them by orthology.
Class: Genetic Information Processing > Replication and repair

Homologous recombination (HR) is essential for the accurate repair of DNA double-strand breaks (DSBs), potentially lethal lesions. HR takes place in the late S-G2 phase of the cell cycle and involves the generation of a single-stranded region of DNA, followed by strand invasion, formation of a Holliday junction, DNA synthesis using the intact strand as a template, branch migration and resolution. It is investigated that RecA/Rad51 family proteins play a central role. The breast cancer susceptibility protein Brca2 and the RecQ helicase BLM (Bloom syndrome mutated) are tumor suppressors that maintain genome integrity, at least in part, through HR.

Genes
pnp (AM526): polyribonucleotide nucleotidyltransferase [K00962; EC 2.7.7.8]
ruvC (AM1299): holliday (crossover) junction endodeoxyribonuclease [K01159; EC 3.1.21.10]
dnaB (AM865): replicative DNA helicase [K02314; EC 5.6.2.3]
dnaG (AM488): DNA primase [K02316; EC 2.7.7.101]
polA (AM1214): DNA polymerase [K02335; EC 2.7.7.7]
dnaE (AM287): DNA polymerase III alpha subunit [K02337; EC 2.7.7.7]
dnaN (AM1014): DNA polymerase III beta chain [K02338; EC 2.7.7.7]
hypothetical protein (AM1185): K02340 DNA polymerase III subunit delta [K02340; EC 2.7.7.7]
hypothetical protein (AM435): K02341 DNA polymerase III subunit delta' [K02341; EC 2.7.7.7]
dnaQ (AM625): DNA polymerase III epsilon chain [K02342; EC 2.7.7.7]
dnaZ (AM1280): DNA polymerase III gamma subunit [K02343; EC 2.7.7.7]
ssb (AM424): single-strand binding protein [K03111]
msp3 (AM1063): DNA repair protein SbcC/Rad50 [K03546]
ruvA (AM173): holliday junction DNA helicase [K03550]
ruvB (AM172): holliday junction DNA helicase [K03551; EC 5.6.2.4]
recA (AM085): recA protein [K03553]
hypothetical protein (AM680): K03584 DNA repair protein RecO (recombination protein O) [K03584]
recF (AM1218): RECF protein [K03629]
recG (AM1336): ATP-dependent DNA helicase [K03655; EC 5.6.2.4]
uvrD (AM369): ATP-dependent DNA helicase UvrD/PcrA/SRS2 [K03657; EC 5.6.2.4]
priA (AM827): primosomal protein N' [K04066; EC 5.6.2.4]
recR (AM394): recombination protein [K06187]
recJ (AM1133): single-stranded-DNA-specific exonuclease [K07462; EC 3.1.-.-]
AM927: ATP-dependent helicase/nuclease subunit A [K16898; EC 5.6.2.4, 3.1.-.-]
AM419: ATP-dependent helicase/nuclease subunit B [K16899; EC 5.6.2.4, 3.1.-.-]
